Amino sugar and nucleotide sugar metabolism - Acetobacter pasteurianus IFO 3283-22
KEGG pathway apq00520
Organism: Acetobacter pasteurianus IFO 3283-22 (Prokaryotes > Bacteria > Alphaproteobacteria > Acetobacter)
Genes are placed on KEGG's reference pathway by orthology. The organism may not use every step.
Class: Metabolism > Glycan biosynthesis and metabolism

UDP-MurNAc biosynthesis, Fru-6P => UDP-MurNAc (module M00995, complete in this genome)
1. D-Fructose 6-phosphate => D-Glucosamine 6-phosphate. L-Glutamine + D-Fructose 6-phosphate <=> L-Glutamate + D-Glucosamine 6-phosphate (R00768, EC 2.6.1.16). Catalysed by glutamine---fructose-6-phosphate transaminase (isomerizing): APA22_16160.
2. D-Glucosamine 6-phosphate <=> alpha-D-Glucosamine 1-phosphate. alpha-D-Glucosamine 1-phosphate <=> D-Glucosamine 6-phosphate (R02060, EC 5.4.2.10). Catalysed by phosphoglucosamine mutase: APA22_26140.
3. alpha-D-Glucosamine 1-phosphate => N-Acetyl-alpha-D-glucosamine 1-phosphate. Acetyl-CoA + alpha-D-Glucosamine 1-phosphate <=> CoA + N-Acetyl-alpha-D-glucosamine 1-phosphate (R05332, EC 2.3.1.157). Catalysed by bifunctional UDP-N-acetylglucosamine pyrophosphorylase / glucosamine-1-phosphate N-acetyltransferase: APA22_16150.
4. N-Acetyl-alpha-D-glucosamine 1-phosphate => UDP-N-acetyl-alpha-D-glucosamine. UTP + N-Acetyl-alpha-D-glucosamine 1-phosphate <=> Diphosphate + UDP-N-acetyl-alpha-D-glucosamine (R00416, EC 2.7.7.23). Catalysed by bifunctional UDP-N-acetylglucosamine pyrophosphorylase / glucosamine-1-phosphate N-acetyltransferase: APA22_16150.
5. UDP-N-acetyl-alpha-D-glucosamine => UDP-N-acetyl-3-(1-carboxyvinyl)-D-glucosamine. Phosphoenolpyruvate + UDP-N-acetyl-alpha-D-glucosamine <=> UDP-N-acetyl-3-(1-carboxyvinyl)-D-glucosamine + Orthophosphate (R00660, EC 2.5.1.7). Catalysed by UDP-N-acetylglucosamine 1-carboxyvinyltransferase: APA22_03880.
6. UDP-N-acetyl-3-(1-carboxyvinyl)-D-glucosamine => UDP-N-acetylmuramate. UDP-N-acetylmuramate + NAD+ <=> UDP-N-acetyl-3-(1-carboxyvinyl)-D-glucosamine + NADH + H+ (R03191, EC 1.3.1.98). Catalysed by UDP-N-acetylmuramate dehydrogenase: APA22_19010. Alternatively: UDP-N-acetylmuramate + NADP+ <=> UDP-N-acetyl-3-(1-carboxyvinyl)-D-glucosamine + NADPH + H+ (R03192, EC 1.3.1.98). Catalysed by UDP-N-acetylmuramate dehydrogenase: APA22_19010.

GDP-Man biosynthesis, Fru-6P => GDP-Man (module M01000, complete in this genome)
1. D-Fructose 6-phosphate <=> D-Mannose 6-phosphate. D-Mannose 6-phosphate <=> D-Fructose 6-phosphate (R00772, EC 5.3.1.8). Catalysed by mannose-1-phosphate guanylyltransferase / mannose-6-phosphate isomerase: APA22_18380.
2. D-Mannose 6-phosphate <=> D-Mannose 1-phosphate (R01818, EC 5.4.2.8). Catalysed by phosphomannomutase: APA22_11180.
3. D-Mannose 1-phosphate <=> GDP-mannose. GTP + D-Mannose 1-phosphate <=> Diphosphate + GDP-mannose (R00885, EC 2.7.7.13). Catalysed by mannose-1-phosphate guanylyltransferase / mannose-6-phosphate isomerase: APA22_18380.

UDP-GlcA/GalA biosynthesis, UDP-Glc => UDP-GlcA => UDP-GalA (module M00999, complete in this genome)
1. UDP-glucose => UDP-glucuronate. UDP-glucose + H2O + 2 NAD+ <=> UDP-glucuronate + 2 NADH + 2 H+ (R00286, EC 1.1.1.22). Catalysed by UDPglucose 6-dehydrogenase: APA22_17690.
2. UDP-glucuronate <=> UDP-D-galacturonate (R01385, EC 5.1.3.6). Catalysed by UDP-glucuronate 4-epimerase: APA22_24140.

UDP-Galf biosynthesis, UDP-Glc => UDP-Galf (module M01004, complete in this genome)
1. UDP-glucose <=> UDP-alpha-D-galactose (R00291, EC 5.1.3.2). Catalysed by UDP-glucose 4-epimerase: APA22_08610.
2. UDP-alpha-D-galactose <=> UDP-alpha-D-galactofuranose (R00505, EC 5.4.99.9). Catalysed by UDP-galactopyranose mutase: APA22_17590.

UDP-Glc biosynthesis, Glc => UDP-Glc (module M00549, partly present)
1. alpha-D-Glucose => alpha-D-Glucose 6-phosphate. Reaction R01786 or R02189. No gene is listed for this step.
2. alpha-D-Glucose 6-phosphate <=> D-Glucose 1-phosphate. D-Glucose 1-phosphate <=> alpha-D-Glucose 6-phosphate (R00959, EC 5.4.2.2). Catalysed by phosphoglucomutase: APA22_15810.
3. D-Glucose 1-phosphate <=> UDP-glucose. UTP + D-Glucose 1-phosphate <=> Diphosphate + UDP-glucose (R00289, EC 2.7.7.9). Catalysed by UTP--glucose-1-phosphate uridylyltransferase: APA22_11170.

Further reactions
  1,6-Anhydro-N-acetyl-beta-muramate => N-Acetylmuramic acid 6-phosphate. ATP + 1,6-Anhydro-N-acetyl-beta-muramate + H2O <=> ADP + N-Acetylmuramic acid 6-phosphate (R12755, EC 2.7.1.170). Catalysed by anhydro-N-acetylmuramic acid kinase: APA22_21810.
  N-Acetyl-D-glucosamine 6-phosphate => D-Glucosamine 6-phosphate. N-Acetyl-D-glucosamine 6-phosphate + H2O <=> D-Glucosamine 6-phosphate + Acetate (R02059, EC 3.5.1.25). Catalysed by N-acetylglucosamine-6-phosphate deacetylase: APA22_00490.
  Chitobiose => N-Acetyl-D-glucosamine. Chitobiose + H2O <=> 2 N-Acetyl-D-glucosamine (R00022, EC 3.2.1.52). Catalysed by hexosaminidase: APA22_04270.
  N-Acetylmuramic acid 6-phosphate <=> N-Acetyl-D-glucosamine 6-phosphate. (R)-Lactate + N-Acetyl-D-glucosamine 6-phosphate <=> N-Acetylmuramic acid 6-phosphate + H2O (R08555, EC 4.2.1.126). Catalysed by N-acetylmuramic acid 6-phosphate etherase: APA22_04290.
  alpha-D-Glucose 6-phosphate <=> beta-D-Fructose 6-phosphate (R02740, EC 5.3.1.9). Catalysed by transaldolase / glucose-6-phosphate isomerase: APA22_23120.
  alpha-D-Glucose 6-phosphate <=> D-Fructose 6-phosphate (R13199, EC 5.3.1.9). Catalysed by transaldolase / glucose-6-phosphate isomerase: APA22_23120.
  UDP-L-arabinose <=> UDP-L-arabinofuranose (R09009, EC 5.4.99.9). Catalysed by UDP-galactopyranose mutase: APA22_17590.
  D-Fructose => D-Fructose 6-phosphate. ATP + D-Fructose <=> ADP + D-Fructose 6-phosphate (R00760, EC 2.7.1.4). Catalysed by fructokinase: APA22_14900.

Modules complete in this genome
  UDP-GlcNAc biosynthesis, prokaryotes, Fru-6P => UDP-GlcNAc (M00909)
  UDP-MurNAc biosynthesis, Fru-6P => UDP-MurNAc (M00995)
  UDP-GlcA/GalA biosynthesis, UDP-Glc => UDP-GlcA => UDP-GalA (M00999)
  UDP-Galf biosynthesis, UDP-Glc => UDP-Galf (M01004)
  GDP-Man biosynthesis, Fru-6P => GDP-Man (M01000)
